Path2Models BMID000000140402: Zeatin biosynthesis
Organism: Clostridium sticklandii (strain ATCC 12662 / DSM 519 / JCM 1433 / NCIB 10654)
1 reaction and 1 gene.
The model assigns no subsystems; reactions are grouped by the KEGG pathway of their KEGG reaction, so a group may be only a fragment of its pathway. Arrows are two-way because the pipeline did not curate directions.

1. delta2-isopentenyl-diphosphate:tRNA isopentenyltransferase (MNXR59223_i), EC 2.5.1.75, 2.5.1.8
   Dimethylallyl diphosphate + polynucleotide <-> diphosphate(3-) + tRNA containing 6-isopentenyladenosine  (intracellular)
   Genes: CLOST_1230